One subsystem of Cutibacterium_acnes_KPA171202_SEED_model (Waschina/gapseqEval), a genome-scale metabolic model of Cutibacterium acnes KPA171202: 16 reactions and 1 gene.
The model file names no subsystems; reactions are grouped by the subsystem or pathway that their identifiers have in BiGG, VMH, KEGG or MetaCyc, so a group may be only a fragment of its pathway.

1. CTP:3-deoxy-D-manno-octulosonate cytidylyltransferase, EC 2.7.7.38
   CTP + KDO → PPi + H+ + CMP-KDO  (cytosol_0)
   Genes: fig|267747.46.peg.1654

2. CMP 3 deoxy D manno oct 2 ulosonate KDO lipid IVA 3 deoxy D manno oct 2 ulosonate transferase, EC 2.4.99.13
   CMP-KDO + KDO-lipid IV(A) → CMP + H+ + kdo2-lipid iva  (cytosol_0)
   Genes: unknown gene

3. Endotoxin Synthesis (lauroyl transferase), EC 2.3.1.-, 2.3.1.241
   kdo2-lipid iva + Dodecanoyl-ACP → ACP + Lauroyl-KDO2-lipid IV(A)  (cytosol_0)
   Genes: unknown gene

4. Endotoxin Synthesis (myristoyl transferase), EC 2.3.1.-
   Lauroyl-KDO2-lipid IV(A) + Myristoyl-ACP → kdo2-lipid a + ACP  (cytosol_0)
   Genes: unknown gene

5. CMP 3 deoxy D manno oct 2 ulosonate lipid IVA 3 deoxy D manno oct 2 ulosonate transferase, EC 2.4.99.12
   Lipid IV(A) + CMP-KDO → H+ + CMP + KDO-lipid IV(A)  (cytosol_0)
   Genes: unknown gene

6. D glycero beta D manno heptose 7 phosphate aldose ketose isomerase, EC 5.3.1.28
   Sedoheptulose7-phosphate → D-Glycero-D-manno-heptose7-phosphate  (cytosol_0)
   Genes: unknown gene

7. ATP D glycero beta D manno heptose 7 phosphate 1 phosphotransferase, EC 2.7.1.167
   ATP + D-Glycero-D-manno-heptose7-phosphate → ADP + H+ + D-Glycero-D-manno-heptose1-7-bisphosphate  (cytosol_0)
   Genes: unknown gene

8. D glycero beta D manno heptose 1 7 bisphosphate 7 phosphohydrolase, EC 3.1.3.82
   D-Glycero-D-manno-heptose1-7-bisphosphate + H2O → Phosphate + D-Glycero-D-manno-heptose1-phosphate  (cytosol_0)
   Genes: unknown gene

9. ATP D glycero beta D manno heptose 1 phosphate adenylyltransferase, EC 2.7.7.70
   ATP + D-Glycero-D-manno-heptose1-phosphate → ADP-D-glycero-D-manno-heptose + PPi  (cytosol_0)
   Genes: unknown gene

10. ADP-D-glycero-D-manno-heptose 6-epimerase, EC 5.1.3.20
   ADP-D-glycero-D-manno-heptose → ADP-L-glycero-D-manno-heptose  (cytosol_0)
   Genes: unknown gene

11. 3 Hydroxytetradecanoly acyl carrier protein UDP N acetyl glucosamine 3 O 3 hydroxytetradecanoyltransferase, EC 2.3.1.129
   HMA + H+ + UDP-N-acetylglucosamine → UDP-3-O-(beta-hydroxymyristoyl)-N-acetylglucosamine + ACP  (cytosol_0)
   Genes: unknown gene

12. UDP 3 O 3R 3 hydroxymyristoyl N acetylglucosamine amidohydrolase, EC 3.5.1.108
   H2O + UDP-3-O-(beta-hydroxymyristoyl)-N-acetylglucosamine → UDP-3-O-(beta-hydroxymyristoyl)-D-glucosamine + Acetate  (cytosol_0)
   Genes: unknown gene

13. 3R 3 hydroxymyristoyl acyl carrier protein UDP 3 O 3R 3 hydroxymyristoyl alpha D glucosamine N acetyltransferase, EC 2.3.1.191
   HMA + UDP-3-O-(beta-hydroxymyristoyl)-D-glucosamine → ACP + UDP-2,3-bis(3-hydroxytetradecanoyl)glucosamine  (cytosol_0)
   Genes: unknown gene

14. UDP 2 3 bis3 hydroxytetradecanoylglucosamine 2 3 bis 3 hydroxytetradecanoyl alpha D glucosaminyl 1 phosphate 2 3 bis3 hydroxytetradecanoyl glucosaminyltransferase, EC 2.4.1.182
   Lipid X + UDP-2,3-bis(3-hydroxytetradecanoyl)glucosamine → UDP + Lipid A disaccharide  (cytosol_0)
   Genes: unknown gene

15. ATP 2 3 2 3 tetrakis3 hydroxytetradecanoyl D glucosaminyl beta D 1 6 glucosaminyl alpha phosphate 4 O phosphotransferase, EC 2.7.1.130
   ATP + Lipid A disaccharide → H+ + ADP + Lipid IV(A)  (cytosol_0)
   Genes: unknown gene

16. UDP 2 3 bis3R 3 hydroxymyristoyl alpha D glucosamine 2 3 bis3R 3 hydroxymyristoyl beta D glucosaminyl 1 phosphate phosphohydrolase, EC 3.6.1.54
   H2O + UDP-2,3-bis(3-hydroxytetradecanoyl)glucosamine → Lipid X + UMP + 2 H+  (cytosol_0)
   Genes: unknown gene

Subsystem: Lipopolysaccharide biosynthesis